419015.54 (emmamglass/ProbioticsAndWomensHealth): Sphingolipid metabolism
Organism: Alloscardovia omnicolens
4 reactions and 5 genes.
The model file names no subsystems; reactions are grouped by the subsystem or pathway that their identifiers have in BiGG, VMH, KEGG or MetaCyc, so a group may be only a fragment of its pathway.
Identifiers like bdn:BBDE_1563 are KEGG genes, often of other species, which seem to stand in for this genome's matching genes.

- LacCer + H2O <=> alpha-D-Galactose + Glucocerebroside in the cytosol. R06099 (EC 3.2.1.23), encoded by bdn:BBDE_1563 or bde:BDP_0222.
- H2O + Glucocerebroside <=> Ceramide + ALPHA-D-GLUCOSE in the cytosol. D-Glucosyl-N-acylsphingosine glucohydrolase (EC 3.2.1.45), encoded by sij:SCIP_1055.
- Digalactosylceramide + H2O <=> Cerebroside + beta D-Galactose in the cytosol. Digalactosylceramide galactohydrolase (EC 3.2.1.22), encoded by sij:SCIP_0052.
- Sulfatide + H2O <=> Sulfate + H+ + Cerebroside in the cytosol. Sulfatide sulfohydrolase (EC 3.1.6.1, 3.1.6.8), encoded by vir:X953_15095.

Genes: bdn:BBDE_1563, bde:BDP_0222, sij:SCIP_1055, sij:SCIP_0052, vir:X953_15095